One subsystem of Lactobacillus salivarius strain CCuG47825 (Tjmoutinho/Lactobacillus), a genome-scale metabolic model of Ligilactobacillus salivarius: 10 reactions and 10 genes.
The model file names no subsystems; reactions are grouped by the subsystem or pathway that their identifiers have in BiGG, VMH, KEGG or MetaCyc, so a group may be only a fragment of its pathway.

1. sn-Glycero-3-phosphocholine glycerophosphohydrolase, EC 3.1.4.2, 3.1.4.46
   H2O + Glycerophosphocholine -> H+ + Glycerol-3-phosphate + Choline  (cytosol)
   Genes: 1624__SBML_DOT>SBML_DOT__peg_._101 or 1624__SBML_DOT>SBML_DOT__peg_._199 or 1624__SBML_DOT>SBML_DOT__peg_._200

2. sn-Glycerol-3-phosphate:NADP+ 2-oxidoreductase, EC 1.1.1.94
   NADP + Glycerol-3-phosphate <-> NADPH + H+ + Glycerone-phosphate  (cytosol)
   Genes: 1624__SBML_DOT>SBML_DOT__peg_._1536 or 1624__SBML_DOT>SBML_DOT__peg_._1536

3. sn-Glycerol-3-phosphate:NAD+ 2-oxidoreductase, EC 1.1.1.8, 1.1.1.94
   NAD + Glycerol-3-phosphate <-> NADH + H+ + Glycerone-phosphate  (cytosol)
   Genes: 1624__SBML_DOT>SBML_DOT__peg_._1536 or 1624__SBML_DOT>SBML_DOT__peg_._1536

4. Acyl-CoA:glycerone-phosphate O-acyltransferase, EC 2.3.1.42
   Glycerone-phosphate + Acyl-CoA <-> CoA + Acylglycerone phosphate  (cytosol)
   Genes: 1624__SBML_DOT>SBML_DOT__peg_._86 or 1624__SBML_DOT>SBML_DOT__peg_._94

5. sn-Glycerol-3-phosphate:(acceptor) 2-oxidoreductase, EC 1.1.5.3, 1.1.99.5
   FAD + H+ + Glycerol-3-phosphate <-> Glycerone-phosphate + FADH2  (cytosol)
   Genes: 1624__SBML_DOT>SBML_DOT__peg_._1593

6. sn-Glycero-3-phosphoethanolamine glycerophosphohydrolase, EC 3.1.4.2, 3.1.4.46
   H2O + Glycerophosphoethanolamine <-> H+ + Glycerol-3-phosphate + Aminoethanol  (cytosol)
   Genes: 1624__SBML_DOT>SBML_DOT__peg_._101 or 1624__SBML_DOT>SBML_DOT__peg_._199 or 1624__SBML_DOT>SBML_DOT__peg_._200

7. CTP:sn-glycerol-3-phosphate cytidylyltransferase, EC 2.7.7.39
   CTP + Glycerol-3-phosphate -> PPi + CDPglycerol  (cytosol)

8. ethanolamine ammonia-lyase (acetaldehyde-forming), EC 4.3.1.7
   Aminoethanol <-> NH3 + Acetaldehyde  (cytosol)
   Genes: 1624__SBML_DOT>SBML_DOT__peg_._544

9. ATP:choline phosphotransferase, EC 2.7.1.32
   ATP + Choline <-> ADP + H+ + Phosphocholine  (cytosol)
   Genes: 1624__SBML_DOT>SBML_DOT__peg_._759

10. CTP:ethanolamine-phosphate cytidylyltransferase, EC 2.7.7.14
   CTP + Phosphoethanolamine <-> PPi + CDPethanolamine  (cytosol)
   Genes: 1624__SBML_DOT>SBML_DOT__peg_._513

Genes: 1624__SBML_DOT>SBML_DOT__peg_._544, 1624__SBML_DOT>SBML_DOT__peg_._1536, 1624__SBML_DOT>SBML_DOT__peg_._101, 1624__SBML_DOT>SBML_DOT__peg_._199, 1624__SBML_DOT>SBML_DOT__peg_._200, 1624__SBML_DOT>SBML_DOT__peg_._513, 1624__SBML_DOT>SBML_DOT__peg_._759, 1624__SBML_DOT>SBML_DOT__peg_._86, 1624__SBML_DOT>SBML_DOT__peg_._94, 1624__SBML_DOT>SBML_DOT__peg_._1593

Subsystem: Glycerophospholipid metabolism